One subsystem of protein (wtscott31/megasphaera-mjr8396c-gem), a genome-scale metabolic model of an organism or community that the file does not name: 4 reactions and 1 gene.

1. D-glucose-6-phosphate aldose-ketose-isomerase, EC 5.3.1.9
   D-glucose-6-phosphate <=> D-fructose-6-phosphate  (cytosol)
   Genes: WP_026647255.1

2. beta-D-Glucose 6-phosphate ketol-isomerase, EC 5.3.1.9
   beta-D-Glucose 6-phosphate <=> D-fructose-6-phosphate  (cytosol)
   Genes: WP_026647255.1

3. alpha-D-Glucose 6-phosphate ketol-isomerase, EC 5.3.1.9
   D-glucose-6-phosphate <=> beta-D-Glucose 6-phosphate  (cytosol)
   Genes: WP_026647255.1

4. alpha-D-Glucose 6-phosphate ketol-isomerase, EC 5.3.1.9
   6-O-phosphonato-alpha-D-glucopyranose <=> 6-O-phosphonato-beta-D-fructofuranose  (cytosol)
   Genes: WP_026647255.1

Subsystem: GDP-mannose biosynthesis